Lactobacillus plantarum strain SRCM102022 (Tjmoutinho/Lactobacillus): Nicotinate and nicotinamide metabolism
Organism: Lactiplantibacillus plantarum
8 reactions and 10 genes.
The model file names no subsystems; reactions are grouped by the subsystem or pathway that their identifiers have in BiGG, VMH, KEGG or MetaCyc, so a group may be only a fragment of its pathway.

1. Nicotinamide amidohydrolase (rxn00938_c), EC 3.5.1.19, 3.5.1.4
   H2O + Nicotinamide -> NH3 + Niacin  (cytosol)
   Genes: 1590_._481_._peg_._2254

2. Nicotinate D-ribonucleotide:diphosphate phosphoribosyltransferase (rxn01265_c), EC 2.4.2.11
   PPi + Nicotinate ribonucleotide <-> PRPP + Niacin  (cytosol)
   Genes: 1590_._481_._peg_._2390 or 1590_._481_._peg_._3226 or 1590_._481_._peg_._483

3. Nicotinate-nucleotide:pyrophosphate phosphoribosyltransferase (carboxylating) (rxn02402_c), EC 2.4.2.19
   H+ + PRPP + Quinolinate -> CO2 + PPi + Nicotinate ribonucleotide  (cytosol)
   Genes: 1590_._481_._peg_._982

4. ATP:nicotinamide-nucleotide adenylyltransferase (rxn02155_c), EC 2.7.7.1, 2.7.7.18
   ATP + Nicotinate ribonucleotide <-> PPi + Deamido-NAD  (cytosol)
   Genes: 1590_._481_._peg_._1284 or 1590_._481_._peg_._1284

5. deamido-NAD+:ammonia ligase (AMP-forming) (rxn00138_c), EC 6.3.1.5, 6.3.5.1
   ATP + NH3 + Deamido-NAD -> NAD + PPi + AMP + 2 H+  (cytosol)
   Genes: 1590_._481_._peg_._484

6. ATP:N-ribosylnicotinamide 5'-phosphotransferase (rxn01671_c), EC 2.7.1.22
   ATP + N-Ribosylnicotinamide <-> ADP + H+ + Nicotinamide ribonucleotide  (cytosol)
   Genes: 1590_._481_._peg_._1720 or 1590_._481_._peg_._740

7. ATP:nicotinamide-nucleotide adenylyltransferase (rxn00105_c), EC 2.7.7.1, 2.7.7.18
   ATP + Nicotinamide ribonucleotide <-> NAD + PPi  (cytosol)
   Genes: 1590_._481_._peg_._1284

8. ATP:NAD+ 2'-phosphotransferase (rxn00077_c), EC 2.7.1.23
   ATP + NAD <-> NADP + ADP + H+  (cytosol)
   Genes: 1590_._481_._peg_._1937

Genes: 1590_._481_._peg_._982, 1590_._481_._peg_._2254, 1590_._481_._peg_._1284, 1590_._481_._peg_._2390, 1590_._481_._peg_._3226, 1590_._481_._peg_._483, 1590_._481_._peg_._1720, 1590_._481_._peg_._740, 1590_._481_._peg_._1937, 1590_._481_._peg_._484